Pathway: Starch and sucrose metabolism - Chlamydia trachomatis E/SotonE8
KEGG pathway ctrs00500
Organism: Chlamydia trachomatis E/SotonE8 (Prokaryotes > Bacteria > Chlamydiota > Chlamydia)
The steps and any description are KEGG's general ones. This genome's genes are matched to them by orthology.
Class: Metabolism > Carbohydrate metabolism

## Glycogen biosynthesis, glucose-1P => glycogen/starch (module M00854, complete in this genome)
(1) D-Glucose 1-phosphate => UDP-glucose. Reaction R00289. No gene is listed for this step.
(2) UDP-glucose => Amylose. Reaction R00292. No gene is listed for this step.
(3) From the substrate of step 1: D-Glucose 1-phosphate => ADP-glucose. ATP + D-Glucose 1-phosphate <=> Diphosphate + ADP-glucose (R00948, EC 2.7.7.27). Catalysed by glucose-1-phosphate adenylyltransferase: SOTONE8_00524.
(4) ADP-glucose => Amylose. ADP-glucose + Amylose <=> ADP + Amylose (R02421, EC 2.4.1.21). Catalysed by starch synthase: SOTONE8_00854.
(5) Amylose <=> Starch (R02110, EC 2.4.1.18). Catalysed by 1,4-alpha-glucan branching enzyme: SOTONE8_00931.

## Further reactions
* Starch => Maltodextrin. Starch + n H2O <=> (n+1) Maltodextrin (R11261, EC 3.2.1.68). Catalysed by isoamylase: SOTONE8_00045.
* Starch => D-Glucose 1-phosphate. Starch + Orthophosphate <=> Amylose + D-Glucose 1-phosphate (R02111, EC 2.4.1.1). Catalysed by glycogen phosphorylase: SOTONE8_00262; 4-alpha-glucanotransferase: SOTONE8_00089.
* D-Glucose 6-phosphate <=> D-Fructose 6-phosphate (R00771, EC 5.3.1.9). Catalysed by glucose-6-phosphate isomerase: SOTONE8_00403.
* Maltose => D-Glucose + Amylose. Amylose + n D-Glucose <=> n Maltose (R05196, EC 2.4.1.25). Catalysed by 4-alpha-glucanotransferase: SOTONE8_00089.

## Modules complete in this genome
* Glycogen biosynthesis, glucose-1P => glycogen/starch (M00854)
